iGC535_Methane (abzuniga22/gem3): Nucleotide Salvage Pathway
Organism: Nitrosomonas europaea
45 reactions and 16 genes.

reaction | equation | compartment | EC | gene rule | PMID
Adentylate kinase (GTP) | AMP + GTP <=> ADP + GDP | cytosol | 2.7.4.10, 2.7.4.4 | ALW85_RS10065 | -
Adentylate kinase (ITP) | AMP + ITP <=> ADP + IDP | cytosol | - | ALW85_RS10065 | -
ADPribose diphosphatase | H2O + ADPribose => AMP + 2 H+ + Alpha-D-Ribose 5-phosphate | cytosol | 3.6.1.13 | ALW85_RS12885 | -
Ap4A synthetase | 2 ATP + H+ => Diphosphate + P1,P4-Bis(5'-adenosyl) tetraphosphate | cytosol | 2.7.7 | ALW85_RS12280 | -
Ap4A hydrolase | H2O + P1,P4-Bis(5'-adenosyl) tetraphosphate => 2 ADP + 2 H+ | cytosol | 3.6.1.41 | ALW85_RS03220 | -
Ap5A hydrolase | H2O + P1,P5-Bis(5'-adenosyl) pentaphosphate => ADP + ATP + 2 H+ | cytosol | 3.6.1.61 | ALW85_RS03220 | -
Gp4G hydrolase | H2O + P1,P4-Bis(5'-guanosyl) tetraphosphate => 2 GDP + 2 H+ | cytosol | - | ALW85_RS03220 | -
5'-nucleotidase (dCMP) | DCMP + H2O => Phosphate + Deoxycytidine | cytosol | 3.1.3.5, 3.1.3.89 | ALW85_RS04970 | -
5'-nucleotidase (CMP) | CMP + H2O => Phosphate + Cytidine | cytosol | 3.1.3.5, 3.1.3.91 | ALW85_RS04970 | -
5'-nucleotidase (AMP) | AMP + H2O => Phosphate + Adenosine | cytosol | 3.1.3.5 | ALW85_RS04970 | -
Adenosine kinase | ATP + Adenosine => ADP + AMP + H+ | cytosol | 2.7.1.20, 2.7.1.74 | ALW85_RS10065 | -
5'-nucleotidase (dGMP) | DGMP + H2O => Phosphate + Deoxyguanosine | cytosol | 3.1.3.5, 3.1.3.89 | ALW85_RS04970 | -
5'-nucleotidase (GMP) | GMP + H2O => Phosphate + Guanosine | cytosol | 3.1.3.5 | ALW85_RS04970 | -
Nucleoside-triphosphatase (ITP) | H2O + ITP => H+ + Phosphate + IDP | cytosol | 3.6.1, 3.6.1.5 | ALW85_RS00440 | -
Nucleoside-triphosphatase (GTP) | GTP + H2O => GDP + H+ + Phosphate | cytosol | 3.6.1.15, 3.6.1.5, 3.6.5.1 | ALW85_RS00440 | -
Nucleoside triphosphate pyrophosphorylase (ditp) | H2O + DITP(4-) => H+ + Diphosphate + DIMP C10H12N4O7P | cytosol | 3.6.1.-, 3.6.1.66 | ALW85_RS01465 | -
5'-nucleotidase (dIMP) | H2O + DIMP C10H12N4O7P => Phosphate + Deoxyinosine | cytosol | - | ALW85_RS04970 | -
Nucleoside triphosphate pyrophosphorylase (xtp) | H2O + XTP => H+ + Diphosphate + Xanthosine 5'-phosphate | cytosol | 3.6.1.-, 3.6.1.66 | ALW85_RS01465 | -
5'-nucleotidase (XMP) | H2O + Xanthosine 5'-phosphate => Phosphate + Xanthosine | cytosol | 3.1.3.5 | ALW85_RS04970 | -
Nucleoside triphosphate pyrophosphorylase (itp) | H2O + ITP => H+ + IMP + Diphosphate | cytosol | 3.6.1.-, 3.6.1.8, 3.6.1.9 | ALW85_RS01465 | -
5'-nucleotidase (IMP) | H2O + IMP => Phosphate + Inosine | cytosol | 3.1.3.5, 3.1.3.99 | ALW85_RS04970 | -
Pyruvate kinase(2) | H+ + Phosphoenolpyruvate + UDP => Pyruvate + UTP | cytosol | 2.7.1.40 | ALW85_RS01715 | -
Nucleoside triphosphate pyrophosphorylase (utp) | H2O + UTP => H+ + Diphosphate + UMP | cytosol | 3.6.1.8, 3.6.1.9 | ALW85_RS01465 | -
5'-nucleotidase (UMP) | H2O + UMP => Phosphate + Uridine | cytosol | 3.1.3.5 | ALW85_RS04970 | -
Pyruvate kinase(3) | GDP + H+ + Phosphoenolpyruvate => GTP + Pyruvate | cytosol | 2.7.1.40 | ALW85_RS01715 | -
RE2954 | DTDP + H+ + Phosphoenolpyruvate => DTTP + Pyruvate | cytosol | - | ALW85_RS01715 | -
Nucleoside triphosphate pyrophosphorylase (dttp) | DTTP + H2O => DTMP + H+ + Diphosphate | cytosol | 3.6.1.19, 3.6.1.9 | ALW85_RS01880 | -
5'-nucleotidase (dTMP) | DTMP + H2O => Phosphate + Thymidine | cytosol | 3.1.3.35, 3.1.3.5, 3.1.3.89 | ALW85_RS04970 | -
Ribonucleoside-diphosphate reductase (ADP) | ADP + Reduced thioredoxin => DADP + H2O + Oxidized thioredoxin | cytosol | 1.17.4.1 | (ALW85_RS12620) and (ALW85_RS12625) | -
Nucleoside-diphosphate kinase (ATP:dADP) | ATP + DADP <=> ADP + DATP | cytosol | 2.7.4.6 | ALW85_RS00760 | -
Nucleoside triphosphate pyrophosphorylase (datp) | DATP + H2O => DAMP + H+ + Diphosphate | cytosol | 3.6.1.19, 3.6.1.9 | ALW85_RS11770 | -
5'-nucleotidase (dAMP) | DAMP + H2O => Phosphate + Deoxyadenosine | cytosol | 3.1.3.5, 3.1.3.89 | ALW85_RS04970 | -
Ribonucleoside-diphosphate reductase (ADP) (glutaredoxin) | ADP + Glutaredoxin (reduced) => DADP + H2O + Glutaredoxin (oxidized) | cytosol | - | (ALW85_RS11555 and ALW85_RS12625) or (ALW85_RS09950 and ALW85_RS12625) | -
Ribonucleoside-diphosphate reductase (GDP) | GDP + Reduced thioredoxin => DGDP + H2O + Oxidized thioredoxin | cytosol | 1.17.4.1 | (ALW85_RS12620) and (ALW85_RS12625) | -
Nucleoside-diphosphate kinase (ATP:dGDP) | ATP + DGDP <=> ADP + DGTP | cytosol | 2.7.4.6 | ALW85_RS00760 | -
Ribonucleoside-diphosphate reductase (GDP) (glutaredoxin) | GDP + Glutaredoxin (reduced) => DGDP + H2O + Glutaredoxin (oxidized) | cytosol | - | (ALW85_RS11555 and ALW85_RS12625) or (ALW85_RS09950 and ALW85_RS12625) | -
Ribonucleoside-diphosphate reductase (UDP) (glutaredoxin) | UDP + Glutaredoxin (reduced) => DUDP + H2O + Glutaredoxin (oxidized) | cytosol | - | (ALW85_RS11555 and ALW85_RS12625) or (ALW85_RS09950 and ALW85_RS12625) | -
Nucleoside-diphosphate kinase (ATP:dUDP) | ATP + DUDP <=> ADP + DUTP | cytosol | 2.7.4.6 | ALW85_RS00760 | -
DUTP diphosphatase | H2O + DUTP => DUMP + H+ + Diphosphate | cytosol | 3.6.1.-, 3.6.1.23, 3.6.1.9 | ALW85_RS07650 | -
5'-nucleotidase (dUMP) | DUMP + H2O => Phosphate + Deoxyuridine | cytosol | 3.1.3.5, 3.1.3.89 | ALW85_RS04970 | -
Nucleoside-diphosphate kinase (ATP:dCDP) | ATP + DCDP <=> ADP + DCTP | cytosol | 2.7.4.6 | ALW85_RS00760 | -
Nucleoside-triphosphatase (CTP) | CTP + H2O => CDP + H+ + Phosphate | cytosol | 3.6.1.15, 3.6.1.5 | ALW85_RS00440 | -
Pyruvate kinase(4) | CDP + H+ + Phosphoenolpyruvate => CTP + Pyruvate | cytosol | 2.7.1.40 | ALW85_RS01715 | -
Ribonucleoside-diphosphate reductase (CDP) | CDP + Reduced thioredoxin => DCDP + H2O + Oxidized thioredoxin | cytosol | 1.17.4.1 | (ALW85_RS12620) and (ALW85_RS12625) | -
Ribonucleoside-diphosphate reductase (CDP) (glutaredoxin) | CDP + Glutaredoxin (reduced) => DCDP + H2O + Glutaredoxin (oxidized) | cytosol | - | (ALW85_RS11555 and ALW85_RS12625) or (ALW85_RS09950 and ALW85_RS12625) | -

Genes: ALW85_RS10065, ALW85_RS12885, ALW85_RS03220, ALW85_RS12280, ALW85_RS07650, ALW85_RS00760, ALW85_RS04970, ALW85_RS00440, ALW85_RS01465, ALW85_RS01880, ALW85_RS01715, ALW85_RS12620, ALW85_RS12625, ALW85_RS11555, ALW85_RS09950, ALW85_RS11770